# Metabolic pathways - Pseudofrankia inefficax (part 9 of 9)
KEGG pathway fri01100
Organism: Pseudofrankia inefficax (Prokaryotes > Bacteria > Actinomycetota > Pseudofrankia)
Projected from a reference pathway through KEGG orthologs, so not all of it need apply to this organism.

## Further reactions
* D-Xylose <=> D-Xylulose (R01432, EC 5.3.1.5). Catalysed by xylose isomerase: FraEuI1c_7037.
* D-Xylose <=> Xylitol. Xylitol + Oxygen <=> D-Xylose + Hydrogen peroxide (R07152, EC 1.1.3.41). Catalysed by alditol oxidase: FraEuI1c_5969.
* Cob(I)alamin <=> Cobamide coenzyme. ATP + Cob(I)alamin <=> Triphosphate + Cobamide coenzyme (R01492, EC 2.5.1.17). Catalysed by cob(I)alamin adenosyltransferase: FraEuI1c_0942; cob(I)alamin adenosyltransferase: FraEuI1c_0474.
* Deoxycytidine <=> dCMP. dCMP + H2O <=> Deoxycytidine + Orthophosphate (R01664, EC 3.1.3.5). Catalysed by 5'-nucleotidase: FraEuI1c_0453; 5'/3'-nucleotidase: FraEuI1c_2187.
* Pyridoxal <=> Pyridoxine. Pyridoxine + NADP+ <=> Pyridoxal + NADPH + H+ (R01708, EC 1.1.1.65). Catalysed by pyridoxine 4-dehydrogenase: FraEuI1c_3682, FraEuI1c_5192.
* Pyridoxal <=> Pyridoxamine. Pyridoxamine + H2O + Oxygen <=> Pyridoxal + Ammonia + Hydrogen peroxide (R01710, EC 1.4.3.5). Catalysed by pyridoxamine 5'-phosphate oxidase: FraEuI1c_7094.
* Pyridoxal <=> Pyridoxine. Pyridoxine + Oxygen <=> Pyridoxal + Hydrogen peroxide (R01711, EC 1.4.3.5). Catalysed by pyridoxamine 5'-phosphate oxidase: FraEuI1c_7094.
* O-Acetyl-L-homoserine <=> L-Homoserine. Acetyl-CoA + L-Homoserine <=> CoA + O-Acetyl-L-homoserine (R01776, EC 2.3.1.31). Catalysed by homoserine O-acetyltransferase/O-succinyltransferase: FraEuI1c_4696.
* O-Acetyl-L-homoserine <=> L-Homocysteine. O-Acetyl-L-homoserine + Thiosulfate + Thioredoxin + H+ <=> L-Homocysteine + Sulfite + Thioredoxin disulfide + Acetate (R02026). Catalysed by cystathionine gamma-synthase: FraEuI1c_6724; O-acetylhomoserine (thiol)-lyase: FraEuI1c_4697.
* Imidazole-4-acetaldehyde <=> Imidazole-4-acetate. Imidazole-4-acetaldehyde + NAD+ + H2O <=> Imidazole-4-acetate + NADH + H+ (R04065, EC 1.2.1.3). Catalysed by aldehyde dehydrogenase (NAD+): FraEuI1c_1410, FraEuI1c_1455, FraEuI1c_2537, FraEuI1c_2845, FraEuI1c_2858, FraEuI1c_3306, FraEuI1c_3320, FraEuI1c_3336, FraEuI1c_3390, FraEuI1c_3394, FraEuI1c_3413, FraEuI1c_3854, FraEuI1c_3977, FraEuI1c_4134, FraEuI1c_4176, FraEuI1c_4311, FraEuI1c_4321, FraEuI1c_4365, FraEuI1c_4431, FraEuI1c_4443, FraEuI1c_5102, FraEuI1c_5307, FraEuI1c_5398, FraEuI1c_5418, FraEuI1c_5483, FraEuI1c_5500, FraEuI1c_5996.
* Nicotinamide-beta-riboside <=> Nicotinamide. Nicotinamide-beta-riboside + Orthophosphate <=> Nicotinamide + alpha-D-Ribose 1-phosphate (R02294, EC 2.4.2.1). Catalysed by purine-nucleoside phosphorylase: FraEuI1c_6131.
* Nicotinamide-beta-riboside <=> Nicotinamide D-ribonucleotide. Nicotinamide D-ribonucleotide + H2O <=> Nicotinamide-beta-riboside + Orthophosphate (R02323, EC 3.1.3.5). Catalysed by 5'-nucleotidase: FraEuI1c_0453; 5'/3'-nucleotidase: FraEuI1c_2187.
* Nicotinamide D-ribonucleotide <=> NAD+. NAD+ + H2O <=> AMP + Nicotinamide D-ribonucleotide (R00103, EC 3.6.1.22). Catalysed by NAD+ diphosphatase: FraEuI1c_5159.
* Nicotinamide D-ribonucleotide <=> NAD+. ATP + Nicotinamide D-ribonucleotide <=> Diphosphate + NAD+ (R00137, EC 2.7.7.18). Catalysed by nicotinate-nucleotide adenylyltransferase: FraEuI1c_1983.
* L-Rhamnose <=> L-Rhamnulose (R02437, EC 5.3.1.14). Catalysed by L-rhamnose isomerase / sugar isomerase: FraEuI1c_3902.
* L-Rhamnulose <=> L-Rhamnulose 1-phosphate. ATP + L-Rhamnulose <=> ADP + L-Rhamnulose 1-phosphate (R03014, EC 2.7.1.5). Catalysed by rhamnulokinase: FraEuI1c_3900.
* 2,4-Diketo-3-deoxy-L-fuconate <=> (S)-Lactate. 2,4-Diketo-3-deoxy-L-fuconate + H2O <=> (S)-Lactate + Pyruvate (R10691, EC 3.7.1.26). Catalysed by 2,4-didehydro-3-deoxy-L-rhamnonate hydrolase: FraEuI1c_2717.
* Deoxyuridine <=> dUMP. dUMP + H2O <=> Deoxyuridine + Orthophosphate (R02102, EC 3.1.3.5). Catalysed by 5'-nucleotidase: FraEuI1c_0453; 5'/3'-nucleotidase: FraEuI1c_2187.
* Deoxyuridine <=> Uracil. Deoxyuridine + Orthophosphate <=> Uracil + 2-Deoxy-D-ribose 1-phosphate (R02484, EC 2.4.2.1). Catalysed by purine-nucleoside phosphorylase: FraEuI1c_6131.
* (R)-S-Lactoylglutathione <=> Methylglyoxal. (R)-S-Lactoylglutathione <=> Glutathione + Methylglyoxal (R02530, EC 4.4.1.5). Catalysed by lactoylglutathione lyase: FraEuI1c_2753, FraEuI1c_3297.
* beta-D-Fructose 6-phosphate <=> alpha-D-Glucose 6-phosphate. alpha-D-Glucose 6-phosphate <=> beta-D-Fructose 6-phosphate (R02740, EC 5.3.1.9). Catalysed by glucose-6-phosphate isomerase: FraEuI1c_7134; glucose/mannose-6-phosphate isomerase: FraEuI1c_6059.
* 2-Deoxy-D-ribose 5-phosphate <=> D-Glyceraldehyde 3-phosphate. 2-Deoxy-D-ribose 5-phosphate <=> D-Glyceraldehyde 3-phosphate + Acetaldehyde (R01066, EC 4.1.2.4). Catalysed by deoxyribose-phosphate aldolase: FraEuI1c_6134.
* 2-Deoxy-D-ribose 5-phosphate <=> Deoxyribose. 2-Deoxy-D-ribose 5-phosphate + ADP <=> Deoxyribose + ATP (R02750, EC 2.7.1.15). Catalysed by ribokinase: FraEuI1c_5209.
* 3-Oxoacyl-[acyl-carrier protein] <=> (3R)-3-Hydroxyacyl-[acyl-carrier protein]. (3R)-3-Hydroxyacyl-[acyl-carrier protein] + NADP+ <=> 3-Oxoacyl-[acyl-carrier protein] + NADPH + H+ (R02767, EC 1.1.1.100). Catalysed by 3-oxoacyl-[acyl-carrier protein] reductase: FraEuI1c_0402, FraEuI1c_1907, FraEuI1c_3273, FraEuI1c_3311, FraEuI1c_4411, FraEuI1c_4642, FraEuI1c_4711, FraEuI1c_4751, FraEuI1c_5001, FraEuI1c_5254, FraEuI1c_5989, FraEuI1c_6581.
* UDP-N-acetylmuramoyl-L-alanine <=> UDP-N-acetylmuramoyl-L-alanyl-D-glutamate. ATP + UDP-N-acetylmuramoyl-L-alanine + D-Glutamate <=> ADP + Orthophosphate + UDP-N-acetylmuramoyl-L-alanyl-D-glutamate (R02783, EC 6.3.2.9). Catalysed by UDP-N-acetylmuramoylalanine--D-glutamate ligase: FraEuI1c_2372.
* UDP-N-acetylmuramoyl-L-alanyl-gamma-D-glutamyl-L-lysine <=> UDPMurNAc(oyl-L-Ala-D-gamma-Glu-L-Lys-D-Ala-D-Ala). ATP + UDP-N-acetylmuramoyl-L-alanyl-gamma-D-glutamyl-L-lysine + D-Alanyl-D-alanine <=> ADP + Orthophosphate + UDPMurNAc(oyl-L-Ala-D-gamma-Glu-L-Lys-D-Ala-D-Ala) (R04573, EC 6.3.2.10). Catalysed by UDP-N-acetylmuramoyl-tripeptide--D-alanyl-D-alanine ligase: FraEuI1c_2370.
* UDPMurNAc(oyl-L-Ala-D-gamma-Glu-L-Lys-D-Ala-D-Ala) <=> MurAc(oyl-L-Ala-D-gamma-Glu-L-Lys-D-Ala-D-Ala)-diphospho-undecaprenol. UDPMurNAc(oyl-L-Ala-D-gamma-Glu-L-Lys-D-Ala-D-Ala) + di-trans,poly-cis-Undecaprenyl phosphate <=> UMP + MurAc(oyl-L-Ala-D-gamma-Glu-L-Lys-D-Ala-D-Ala)-diphospho-undecaprenol (R05629, EC 2.7.8.13). Catalysed by phospho-N-acetylmuramoyl-pentapeptide-transferase: FraEuI1c_2371.
* MurAc(oyl-L-Ala-D-gamma-Glu-L-Lys-D-Ala-D-Ala)-diphospho-undecaprenol <=> Undecaprenyl-diphospho-N-acetylmuramoyl-(N-acetylglucosamine)-L-alanyl-gamma-D-glutamyl-L-lysyl-D-alanyl-D-alanine. MurAc(oyl-L-Ala-D-gamma-Glu-L-Lys-D-Ala-D-Ala)-diphospho-undecaprenol + UDP-N-acetyl-alpha-D-glucosamine <=> Undecaprenyl-diphospho-N-acetylmuramoyl-(N-acetylglucosamine)-L-alanyl-gamma-D-glutamyl-L-lysyl-D-alanyl-D-alanine + UDP (R05662, EC 2.4.1.227). Catalysed by UDP-N-acetylglucosamine--N-acetylmuramyl-(pentapeptide) pyrophosphoryl-undecaprenol N-acetylglucosamine transferase: FraEuI1c_2374.
* Undecaprenyl-diphospho-N-acetylmuramoyl-(N-acetylglucosamine)-L-alanyl-gamma-D-glutamyl-L-lysyl-D-alanyl-D-alanine <=> Undecaprenyl-diphospho-N-acetylmuramoyl-(N-acetylglucosamine)-L-alanyl-D-isoglutaminyl-L-lysyl-D-alanyl-D-alanine. ATP + Undecaprenyl-diphospho-N-acetylmuramoyl-(N-acetylglucosamine)-L-alanyl-gamma-D-glutamyl-L-lysyl-D-alanyl-D-alanine + Ammonia <=> ADP + Orthophosphate + Undecaprenyl-diphospho-N-acetylmuramoyl-(N-acetylglucosamine)-L-alanyl-D-isoglutaminyl-L-lysyl-D-alanyl-D-alanine (R05030, EC 6.3.5.13). Catalysed by lipid II isoglutaminyl synthase (glutamine-hydrolysing): FraEuI1c_6835; lipid II isoglutaminyl synthase (glutamine-hydrolysing): FraEuI1c_6836.
* XTP <=> Xanthosine 5'-phosphate. XTP + H2O <=> Xanthosine 5'-phosphate + Diphosphate (R02720, EC 3.6.1.66). Catalysed by XTP/dITP diphosphohydrolase: FraEuI1c_1619, FraEuI1c_5804.
* Pantetheine <=> Pantetheine 4'-phosphate. ATP + Pantetheine <=> ADP + Pantetheine 4'-phosphate (R02971, EC 2.7.1.33). Catalysed by type III pantothenate kinase: FraEuI1c_0169.
* UDP-N-acetylmuramoyl-L-alanine <=> UDP-N-acetylmuramate. ATP + UDP-N-acetylmuramate + L-Alanine <=> ADP + Orthophosphate + UDP-N-acetylmuramoyl-L-alanine (R03193, EC 6.3.2.8). Catalysed by UDP-N-acetylmuramate--alanine ligase: FraEuI1c_2375.
* O-Acetyl-L-homoserine <=> L-Cystathionine. O-Acetyl-L-homoserine + L-Cysteine <=> L-Cystathionine + Acetate (R03217, EC 2.5.1.48). Catalysed by cystathionine gamma-synthase: FraEuI1c_6724.
* 4-Trimethylammoniobutanal <=> 4-Trimethylammoniobutanoate. 4-Trimethylammoniobutanal + NAD+ + H2O <=> 4-Trimethylammoniobutanoate + NADH + H+ (R03283, EC 1.2.1.3). Catalysed by aldehyde dehydrogenase (NAD+): FraEuI1c_1410, FraEuI1c_1455, FraEuI1c_2537, FraEuI1c_2845, FraEuI1c_2858, FraEuI1c_3306, FraEuI1c_3320, FraEuI1c_3336, FraEuI1c_3390, FraEuI1c_3394, FraEuI1c_3413, FraEuI1c_3854, FraEuI1c_3977, FraEuI1c_4134, FraEuI1c_4176, FraEuI1c_4311, FraEuI1c_4321, FraEuI1c_4365, FraEuI1c_4431, FraEuI1c_4443, FraEuI1c_5102, FraEuI1c_5307, FraEuI1c_5398, FraEuI1c_5418, FraEuI1c_5483, FraEuI1c_5500, FraEuI1c_5996.
* 4-Trimethylammoniobutanoate <=> Carnitine. 4-Trimethylammoniobutanoate + 2-Oxoglutarate + Oxygen <=> Carnitine + Succinate + CO2 (R02397, EC 1.14.11.1). Catalysed by gamma-butyrobetaine dioxygenase: FraEuI1c_0586.
* 2-Carboxy-2,5-dihydro-5-oxofuran-2-acetate <=> 3-Carboxy-cis,cis-muconate (R03307, EC 5.5.1.2). Catalysed by 3-carboxy-cis,cis-muconate cycloisomerase: FraEuI1c_2562.
* 3-Carboxy-cis,cis-muconate <=> 3,4-Dihydroxybenzoate. 3,4-Dihydroxybenzoate + Oxygen <=> 3-Carboxy-cis,cis-muconate (R01631, EC 1.13.11.3). Catalysed by protocatechuate 3,4-dioxygenase, alpha subunit: FraEuI1c_2563; protocatechuate 3,4-dioxygenase, beta subunit: FraEuI1c_2564.
* 3-(2,3-Dihydroxyphenyl)propanoate <=> 2-Hydroxy-6-oxonona-2,4-diene-1,9-dioate. 3-(2,3-Dihydroxyphenyl)propanoate + Oxygen <=> 2-Hydroxy-6-oxonona-2,4-diene-1,9-dioate (R04376, EC 1.13.11.16). Catalysed by 2,3-dihydroxyphenylpropionate 1,2-dioxygenase: FraEuI1c_4094, FraEuI1c_5339.
* 2-Carboxy-2,5-dihydro-5-oxofuran-2-acetate <=> 2-Oxo-2,3-dihydrofuran-5-acetate. 2-Carboxy-2,5-dihydro-5-oxofuran-2-acetate <=> 2-Oxo-2,3-dihydrofuran-5-acetate + CO2 (R03470, EC 4.1.1.44). Catalysed by 4-carboxymuconolactone decarboxylase: FraEuI1c_1392, FraEuI1c_1458, FraEuI1c_2031, FraEuI1c_4390, FraEuI1c_5399.
* 3'-AMP <=> Adenosine. 3'-AMP + H2O <=> Adenosine + Orthophosphate (R01562, EC 3.1.3.6). Catalysed by 5'/3'-nucleotidase: FraEuI1c_2187.
* 3'-UMP <=> Uridine. 3'-UMP + H2O <=> Uridine + Orthophosphate (R01877, EC 3.1.3.6). Catalysed by 5'/3'-nucleotidase: FraEuI1c_2187.
* Cyanate <=> Carbamate. Cyanate + H+ + HCO3- <=> CO2 + Carbamate (R03546, EC 4.2.1.104). Catalysed by cyanate lyase: FraEuI1c_4503.
* Carbamate <=> Carbamoyl phosphate. ATP + Carbamate <=> ADP + Carbamoyl phosphate (R01395, EC 6.3.5.5). Catalysed by carbamoyl-phosphate synthase large subunit: FraEuI1c_1682; carbamoyl-phosphate synthase small subunit: FraEuI1c_1681.
* D-Allose 6-phosphate <=> D-Allulose 6-phosphate (R09030, EC 5.3.1.6). Catalysed by ribose 5-phosphate isomerase B: FraEuI1c_5123.
* L-Selenocysteine <=> L-Alanine + Hydrogen selenide. L-Selenocysteine + Reduced acceptor <=> Hydrogen selenide + L-Alanine + Acceptor (R03599, EC 4.4.1.16). Catalysed by cysteine desulfurase / selenocysteine lyase: FraEuI1c_4850.
* Aminoacetone <=> Methylglyoxal. Aminoacetone + H2O + Oxygen <=> Methylglyoxal + Ammonia + Hydrogen peroxide (R02529, EC 1.4.3.21). Catalysed by primary-amine oxidase: FraEuI1c_0778.
* Phylloquinone <=> Phylloquinol. Phylloquinone + NADH + H+ <=> Phylloquinol + NAD+ (R03816, EC 1.6.5.2). Catalysed by NAD(P)H dehydrogenase (quinone): FraEuI1c_4320.
* Glutaminyl-tRNA <=> L-Glutamyl-tRNA(Gln). Glutaminyl-tRNA + L-Glutamate + Orthophosphate + ADP <=> L-Glutamyl-tRNA(Gln) + L-Glutamine + ATP + H2O (R03905, EC 6.3.5.7). Catalysed by aspartyl-tRNA(Asn)/glutamyl-tRNA(Gln) amidotransferase subunit A: FraEuI1c_1007; aspartyl-tRNA(Asn)/glutamyl-tRNA(Gln) amidotransferase subunit B: FraEuI1c_1009; aspartyl-tRNA(Asn)/glutamyl-tRNA(Gln) amidotransferase subunit C: FraEuI1c_1006.
* 3'-CMP <=> Cytidine. 3'-CMP + H2O <=> Cytidine + Orthophosphate (R02370, EC 3.1.3.6). Catalysed by 5'/3'-nucleotidase: FraEuI1c_2187.
* 3-Hydroxyisovaleryl-CoA <=> 3-Methylcrotonyl-CoA. 3-Hydroxyisovaleryl-CoA <=> 3-Methylcrotonyl-CoA + H2O (R04137, EC 4.2.1.17). Catalysed by enoyl-CoA hydratase: FraEuI1c_5229; 3-hydroxyacyl-CoA dehydrogenase / enoyl-CoA hydratase / 3-hydroxybutyryl-CoA epimerase: FraEuI1c_5724.
* alpha-D-Galactosyl-(1->4)-beta-D-galactosyl-(1->4)-beta-D-glucosyl-(1<->1)-ceramide <=> Lactosylceramide. alpha-D-Galactosyl-(1->4)-beta-D-galactosyl-(1->4)-beta-D-glucosyl-(1<->1)-ceramide + H2O <=> D-Galactose + Lactosylceramide (R03618, EC 3.2.1.22). Catalysed by alpha-galactosidase: FraEuI1c_5590.
* (2S,3S)-3-Hydroxy-2-methylbutanoyl-CoA <=> 2-Methylacetoacetyl-CoA. (2S,3S)-3-Hydroxy-2-methylbutanoyl-CoA + NAD+ <=> 2-Methylacetoacetyl-CoA + NADH + H+ (R04203, EC 1.1.1.35). Catalysed by 3-hydroxyacyl-CoA dehydrogenase / enoyl-CoA hydratase / 3-hydroxybutyryl-CoA epimerase: FraEuI1c_5724.
* (2S,3S)-3-Hydroxy-2-methylbutanoyl-CoA <=> 2-Methylbut-2-enoyl-CoA. (2S,3S)-3-Hydroxy-2-methylbutanoyl-CoA <=> 2-Methylbut-2-enoyl-CoA + H2O (R04204, EC 4.2.1.17). Catalysed by enoyl-CoA hydratase: FraEuI1c_5229; 3-hydroxyacyl-CoA dehydrogenase / enoyl-CoA hydratase / 3-hydroxybutyryl-CoA epimerase: FraEuI1c_5724.
* 2-Methylbut-2-enoyl-CoA <=> (S)-2-Methylbutanoyl-CoA. (S)-2-Methylbutanoyl-CoA + Acceptor <=> 2-Methylbut-2-enoyl-CoA + Reduced acceptor (R03172, EC 1.3.8.5, 1.3.8.7). Catalysed by acyl-CoA dehydrogenase: FraEuI1c_2789, FraEuI1c_2803, FraEuI1c_3231, FraEuI1c_3391, FraEuI1c_3837, FraEuI1c_4069, FraEuI1c_4193, FraEuI1c_5315, FraEuI1c_5385, FraEuI1c_5403, FraEuI1c_5642, FraEuI1c_6672; short-chain 2-methylacyl-CoA dehydrogenase: FraEuI1c_1632, FraEuI1c_5336.
* 4-Hydroxyphenylethanol <=> 4-Hydroxyphenylacetaldehyde. 4-Hydroxyphenylethanol + NAD+ <=> 4-Hydroxyphenylacetaldehyde + NADH + H+ (R04304, EC 1.1.1.90). Catalysed by aryl-alcohol dehydrogenase: FraEuI1c_5052.
* O-1-Alk-1-enyl-2-acyl-sn-glycero-3-phosphoethanolamine <=> 1-Alkenyl-2-acylglycerol. O-1-Alk-1-enyl-2-acyl-sn-glycero-3-phosphoethanolamine + H2O <=> 1-Alkenyl-2-acylglycerol + Ethanolamine phosphate (R07381, EC 3.1.4.3). Catalysed by phospholipase C: FraEuI1c_0578, FraEuI1c_3034, FraEuI1c_3493.
* 3-(3-Hydroxyphenyl)propanoic acid <=> 3-(2,3-Dihydroxyphenyl)propanoate. 3-(3-Hydroxyphenyl)propanoic acid + Oxygen + NADH + H+ <=> 3-(2,3-Dihydroxyphenyl)propanoate + H2O + NAD+ (R06786, EC 1.14.13.127). Catalysed by 3-(3-hydroxy-phenyl)propionate hydroxylase: FraEuI1c_5357.
* Phenylpropanoate <=> cis-3-(Carboxy-ethyl)-3,5-cyclo-hexadiene-1,2-diol. Phenylpropanoate + Oxygen + NADH + H+ <=> cis-3-(Carboxy-ethyl)-3,5-cyclo-hexadiene-1,2-diol + NAD+ (R06782, EC 1.14.12.19). Catalysed by 3-phenylpropionate/trans-cinnamate dioxygenase ferredoxin reductase component: FraEuI1c_3228; 3-phenylpropionate/trans-cinnamate dioxygenase subunit alpha: FraEuI1c_4097; 3-phenylpropionate/trans-cinnamate dioxygenase ferredoxin component: FraEuI1c_4098, FraEuI1c_4852, FraEuI1c_5288.
* 5-Hydroxyindoleacetaldehyde <=> 5-Hydroxyindoleacetate. 5-Hydroxyindoleacetaldehyde + NAD+ + H2O <=> 5-Hydroxyindoleacetate + H+ + NADH (R04903, EC 1.2.1.3). Catalysed by aldehyde dehydrogenase (NAD+): FraEuI1c_1410, FraEuI1c_1455, FraEuI1c_2537, FraEuI1c_2845, FraEuI1c_2858, FraEuI1c_3306, FraEuI1c_3320, FraEuI1c_3336, FraEuI1c_3390, FraEuI1c_3394, FraEuI1c_3413, FraEuI1c_3854, FraEuI1c_3977, FraEuI1c_4134, FraEuI1c_4176, FraEuI1c_4311, FraEuI1c_4321, FraEuI1c_4365, FraEuI1c_4431, FraEuI1c_4443, FraEuI1c_5102, FraEuI1c_5307, FraEuI1c_5398, FraEuI1c_5418, FraEuI1c_5483, FraEuI1c_5500, FraEuI1c_5996.
* L-Selenocysteine <=> L-Selenocystathionine. O-Phosphorylhomoserine + L-Selenocysteine <=> L-Selenocystathionine + Orthophosphate (R04944, EC 2.5.1.48). Catalysed by cystathionine gamma-synthase: FraEuI1c_6724.
* Selenohomocysteine <=> L-Selenomethionine. Selenohomocysteine + 5-Methyltetrahydropteroyltri-L-glutamate <=> L-Selenomethionine + Tetrahydropteroyltri-L-glutamate (R09365, EC 2.1.1.13). Catalysed by 5-methyltetrahydrofolate--homocysteine methyltransferase: FraEuI1c_2999.
* L-Selenomethionine <=> Selenomethionyl-tRNA(Met). ATP + L-Selenomethionine + tRNA(Met) <=> AMP + Diphosphate + Selenomethionyl-tRNA(Met) (R04773, EC 6.1.1.10). Catalysed by methionyl-tRNA synthetase: FraEuI1c_6105.
* L-Selenocysteine <=> L-Selenocystathionine. O-Succinyl-L-homoserine + L-Selenocysteine <=> L-Selenocystathionine + Succinate (R04946, EC 2.5.1.48). Catalysed by cystathionine gamma-synthase: FraEuI1c_6724.
* D-Urobilinogen <=> Bilirubin beta-diglucuronide. Bilirubin beta-diglucuronide + 2 H2O + 3 Reduced acceptor <=> D-Urobilinogen + 2 D-Glucuronate + 3 Acceptor (R04979, EC 3.2.1.31). Catalysed by beta-glucuronidase: FraEuI1c_5660.
* Guanosine 3'-phosphate <=> Guanosine. Guanosine 3'-phosphate + H2O <=> Guanosine + Orthophosphate (R02148, EC 3.1.3.6). Catalysed by 5'/3'-nucleotidase: FraEuI1c_2187.
* trans-3-Chloroacrylic acid <=> trans-3-Chloroallyl aldehyde. trans-3-Chloroallyl aldehyde + H2O <=> trans-3-Chloroacrylic acid + 2 H+ (R05237, EC 1.2.1.3). Catalysed by aldehyde dehydrogenase (NAD+): FraEuI1c_1410, FraEuI1c_1455, FraEuI1c_2537, FraEuI1c_2845, FraEuI1c_2858, FraEuI1c_3306, FraEuI1c_3320, FraEuI1c_3336, FraEuI1c_3390, FraEuI1c_3394, FraEuI1c_3413, FraEuI1c_3854, FraEuI1c_3977, FraEuI1c_4134, FraEuI1c_4176, FraEuI1c_4311, FraEuI1c_4321, FraEuI1c_4365, FraEuI1c_4431, FraEuI1c_4443, FraEuI1c_5102, FraEuI1c_5307, FraEuI1c_5398, FraEuI1c_5418, FraEuI1c_5483, FraEuI1c_5500, FraEuI1c_5996.
* trans-3-Chloroallyl aldehyde <=> trans-3-Chloro-2-propene-1-ol. trans-3-Chloro-2-propene-1-ol + NAD+ <=> trans-3-Chloroallyl aldehyde + NADH + H+ (R05233, EC 1.1.1.1). Catalysed by alcohol dehydrogenase: FraEuI1c_4356; S-(hydroxymethyl)glutathione dehydrogenase / alcohol dehydrogenase: FraEuI1c_3326, FraEuI1c_5462; alcohol dehydrogenase, propanol-preferring: FraEuI1c_1885, FraEuI1c_5990, FraEuI1c_6870.
* cis-3-Chloroacrylic acid <=> cis-3-Chloroallyl aldehyde. cis-3-Chloroallyl aldehyde + H2O <=> cis-3-Chloroacrylic acid + 2 H+ (R05238, EC 1.2.1.3). Catalysed by aldehyde dehydrogenase (NAD+): FraEuI1c_1410, FraEuI1c_1455, FraEuI1c_2537, FraEuI1c_2845, FraEuI1c_2858, FraEuI1c_3306, FraEuI1c_3320, FraEuI1c_3336, FraEuI1c_3390, FraEuI1c_3394, FraEuI1c_3413, FraEuI1c_3854, FraEuI1c_3977, FraEuI1c_4134, FraEuI1c_4176, FraEuI1c_4311, FraEuI1c_4321, FraEuI1c_4365, FraEuI1c_4431, FraEuI1c_4443, FraEuI1c_5102, FraEuI1c_5307, FraEuI1c_5398, FraEuI1c_5418, FraEuI1c_5483, FraEuI1c_5500, FraEuI1c_5996.
* cis-3-Chloroallyl aldehyde <=> cis-3-Chloro-2-propene-1-ol. cis-3-Chloro-2-propene-1-ol + NAD+ <=> cis-3-Chloroallyl aldehyde + NADH + H+ (R05234, EC 1.1.1.1). Catalysed by alcohol dehydrogenase: FraEuI1c_4356; S-(hydroxymethyl)glutathione dehydrogenase / alcohol dehydrogenase: FraEuI1c_3326, FraEuI1c_5462; alcohol dehydrogenase, propanol-preferring: FraEuI1c_1885, FraEuI1c_5990, FraEuI1c_6870.
* Chloroacetic acid <=> Chloroacetaldehyde. Chloroacetaldehyde + NAD+ + H2O <=> Chloroacetic acid + NADH + H+ (R05286, EC 1.2.1.3). Catalysed by aldehyde dehydrogenase (NAD+): FraEuI1c_1410, FraEuI1c_1455, FraEuI1c_2537, FraEuI1c_2845, FraEuI1c_2858, FraEuI1c_3306, FraEuI1c_3320, FraEuI1c_3336, FraEuI1c_3390, FraEuI1c_3394, FraEuI1c_3413, FraEuI1c_3854, FraEuI1c_3977, FraEuI1c_4134, FraEuI1c_4176, FraEuI1c_4311, FraEuI1c_4321, FraEuI1c_4365, FraEuI1c_4431, FraEuI1c_4443, FraEuI1c_5102, FraEuI1c_5307, FraEuI1c_5398, FraEuI1c_5418, FraEuI1c_5483, FraEuI1c_5500, FraEuI1c_5996.
* Chloroacetic acid <=> Glycolate. Chloroacetic acid + H2O <=> Glycolate + Hydrochloric acid (R05287, EC 3.8.1.3). Catalysed by haloacetate dehalogenase: FraEuI1c_4110, FraEuI1c_6548.
* Adipyl-CoA <=> 5-Carboxy-2-pentenoyl-CoA. Adipyl-CoA + FAD <=> 5-Carboxy-2-pentenoyl-CoA + FADH2 (R06943, EC 1.3.99.-). Catalysed by acyl-CoA dehydrogenase: FraEuI1c_1834.
* cis-2-Chloro-4-carboxymethylenebut-2-en-1,4-olide <=> 2-Chloromaleylacetate. cis-2-Chloro-4-carboxymethylenebut-2-en-1,4-olide + H2O <=> 2-Chloromaleylacetate (R05511, EC 3.1.1.45). Catalysed by carboxymethylenebutenolidase: FraEuI1c_1194, FraEuI1c_2589, FraEuI1c_3748, FraEuI1c_5869.
* 4-Chlorocatechol <=> 5-Chloro-2-hydroxymuconic semialdehyde. 4-Chlorocatechol + Oxygen <=> 5-Chloro-2-hydroxymuconic semialdehyde (R05406, EC 1.13.11.2). Catalysed by catechol 2,3-dioxygenase: FraEuI1c_6011.
* Cyanuric acid <=> 1-Carboxybiuret. Cyanuric acid + H2O <=> 1-Carboxybiuret (R12332, EC 3.5.2.15). Catalysed by cyanuric acid amidohydrolase: FraEuI1c_3137.
* Biuret <=> Urea-1-carboxylate. Biuret + H2O <=> Urea-1-carboxylate + Ammonia (R05563, EC 3.5.1.84). Catalysed by biuret amidohydrolase: FraEuI1c_0530.
* Cobalt-precorrin 3 <=> Cobalt-precorrin 4. Cobalt-precorrin 3 + S-Adenosyl-L-methionine <=> Cobalt-precorrin 4 + S-Adenosyl-L-homocysteine (R05809, EC 2.1.1.131). Catalysed by precorrin-2 C20-methyltransferase / precorrin-3B C17-methyltransferase: FraEuI1c_0481.
* L-Allothreonine <=> Glycine. L-Allothreonine <=> Glycine + Acetaldehyde (R06171, EC 4.1.2.48). Catalysed by threonine aldolase: FraEuI1c_3569.
* 4'-Hydroxyacetophenone <=> 4-Hydroxyphenyl acetate. 4'-Hydroxyacetophenone + NADPH + H+ + Oxygen <=> 4-Hydroxyphenyl acetate + NADP+ + H2O (R06892, EC 1.14.13.84). Catalysed by 4-hydroxyacetophenone monooxygenase: FraEuI1c_2106, FraEuI1c_3128, FraEuI1c_3915.
* 4-Fluoromuconolactone <=> 2-Maleylacetate. 4-Fluoromuconolactone + H2O <=> 2-Maleylacetate + Hydrofluoric acid (R08121, EC 3.1.1.45). Catalysed by carboxymethylenebutenolidase: FraEuI1c_1194, FraEuI1c_2589, FraEuI1c_3748, FraEuI1c_5869.
* 7,9,12-Decaketide intermediate 4 <=> 7,9,12-Decaketide intermediate 5. 7,9,12-Decaketide intermediate 4 + NADPH + H+ <=> 7,9,12-Decaketide intermediate 5 + NADP+ (R09264, EC 1.1.1.-). Catalysed by ketoreductase: FraEuI1c_1326.
* Linamarin <=> Acetone cyanohydrin. Linamarin + H2O <=> Acetone cyanohydrin + beta-D-Glucose (R10040, EC 3.2.1.21). Catalysed by beta-glucosidase: FraEuI1c_3421, FraEuI1c_5223; beta-glucosidase: FraEuI1c_3423, FraEuI1c_5652, FraEuI1c_6918.
* (S)-2-Aminobutanoate <=> 2-Oxobutanoate. (S)-2-Aminobutanoate + 2-Oxoglutarate <=> 2-Oxobutanoate + L-Glutamate (R10991, EC 2.6.1.42). Catalysed by branched-chain amino acid aminotransferase: FraEuI1c_1024.
* (S)-2-Aminobutanoate <=> gamma-L-Glutamyl-L-2-aminobutyrate. ATP + L-Glutamate + (S)-2-Aminobutanoate <=> ADP + Orthophosphate + gamma-L-Glutamyl-L-2-aminobutyrate (R10993, EC 6.3.2.2). Catalysed by glutamate---cysteine ligase: FraEuI1c_6653, FraEuI1c_7152.
* gamma-L-Glutamyl-L-2-aminobutyrate <=> Ophthalmate. ATP + gamma-L-Glutamyl-L-2-aminobutyrate + Glycine <=> ADP + Orthophosphate + Ophthalmate (R10994, EC 6.3.2.3). Catalysed by glutathione synthase: FraEuI1c_1527.
* Acyl-[acyl-carrier protein] <=> Acyl phosphate. Acyl-[acyl-carrier protein] + Orthophosphate <=> Acyl phosphate + Acyl-carrier protein (R12240, EC 2.3.1.274). Catalysed by phosphate acyltransferase: FraEuI1c_1057.
* Daidzin <=> Daidzein. Daidzin + H2O <=> Daidzein + beta-D-Glucose (R13051, EC 3.2.1.21). Catalysed by beta-glucosidase: FraEuI1c_3421, FraEuI1c_5223; beta-glucosidase: FraEuI1c_3423, FraEuI1c_5652, FraEuI1c_6918.
* Acyl-[acyl-carrier protein] + Malonyl-[acyl-carrier protein] <=> 3-Oxoacyl-[acyl-carrier protein] + CO2 + Acyl-carrier protein (R02768, EC 2.3.1.179). Catalysed by 3-oxoacyl-[acyl-carrier-protein] synthase II: FraEuI1c_1185, FraEuI1c_2112.

## Other genes on the map
* FraEuI1c_0620: Stearoyl-CoA 9-desaturase [K00507; EC 1.14.19.1]
* FraEuI1c_2652: Stearoyl-CoA 9-desaturase [K00507; EC 1.14.19.1]
* FraEuI1c_0934: ATP synthase F0, A subunit [K02108]
* FraEuI1c_0936: ATP synthase F0, B subunit [K02109]
* FraEuI1c_0935: H+transporting two-sector ATPase C subunit [K02110]
* FraEuI1c_0938: ATP synthase F1, alpha subunit [K02111; EC 7.1.2.2, 7.2.2.1]
* FraEuI1c_0940: ATP synthase F1, beta subunit [K02112; EC 7.1.2.2, 7.2.2.1]
* FraEuI1c_0937: ATP synthase F1, delta subunit [K02113]
* FraEuI1c_0941: ATPase, F1 complex, delta/epsilon subunit-like protein [K02114]
* FraEuI1c_0939: ATP synthase F1, gamma subunit [K02115]
* FraEuI1c_1788: cytochrome c oxidase, subunit I [K02274; EC 7.1.1.9]
* FraEuI1c_1787: cytochrome c oxidase, subunit II [K02275; EC 7.1.1.9]
* FraEuI1c_1796: Cytochrome-c oxidase [K02276; EC 7.1.1.9]
* FraEuI1c_3028: glucosamine-6-phosphate isomerase [K02564; EC 3.5.99.6]
* FraEuI1c_2368: Peptidoglycan glycosyltransferase [K03587; EC 3.4.16.4]
* FraEuI1c_0450: FAD-dependent pyridine nucleotide-disulfide oxidoreductase [K03885; EC 1.6.5.9]
* FraEuI1c_0657: FAD-dependent pyridine nucleotide-disulfide oxidoreductase [K03885; EC 1.6.5.9]
* FraEuI1c_2599: FAD-dependent pyridine nucleotide-disulfide oxidoreductase [K03885; EC 1.6.5.9]
* FraEuI1c_2638: FAD-dependent pyridine nucleotide-disulfide oxidoreductase [K03885; EC 1.6.5.9]
* FraEuI1c_5777: FAD-dependent pyridine nucleotide-disulfide oxidoreductase [K03885; EC 1.6.5.9]
* FraEuI1c_1797: cytochrome c class I [K03889; EC 7.1.1.8]
* FraEuI1c_1798: Rieske (2Fe-2S) iron-sulfur domain protein [K03890; EC 7.1.1.8]
* FraEuI1c_1799: ubiquinol-cytochrome c reductase cytochrome b subunit [K03891; EC 7.1.1.8]
* FraEuI1c_0085: penicillin-binding protein transpeptidase [K05364]
* FraEuI1c_1960: penicillin-binding protein 2 [K05515; EC 3.4.16.4]
* FraEuI1c_6146: peptidase S11 D-alanyl-D-alanine carboxypeptidase 1 [K07258; EC 3.4.16.4]
* FraEuI1c_0309: D-alanyl-D-alanine carboxypeptidase/D-alanyl-D-alanine-endopeptidase [K07259; EC 3.4.16.4, 3.4.21.-]
* FraEuI1c_4539: L-lysine 6-monooxygenase (NADPH) [K10531; EC 1.14.13.195, 1.14.13.196]
* FraEuI1c_6642: fatty acid desaturase [K22769; EC 1.14.19.-]
* FraEuI1c_6643: ferredoxin [K22770]

## Modules complete in this genome
* Valine/isoleucine biosynthesis, pyruvate => valine / 2-oxobutanoate => isoleucine (M00019)
* GABA (gamma-Aminobutyrate) shunt (M00027)
* Histidine biosynthesis, PRPP => histidine (M00026)
* Ornithine biosynthesis, glutamate => ornithine (M00028)
* Methionine degradation (M00035)
* Adenine ribonucleotide biosynthesis, IMP => ADP,ATP (M00049)
* Guanine ribonucleotide biosynthesis, IMP => GDP,GTP (M00050)
* Pyrimidine ribonucleotide biosynthesis, UMP => UDP/UTP,CDP/CTP (M00052)
* Leucine degradation, leucine => acetoacetate + acetyl-CoA (M00036)
* beta-Oxidation, acyl-CoA synthesis (M00086)
* NADH:quinone oxidoreductase, prokaryotes (M00144)
* Citrate cycle, first carbon oxidation, oxaloacetate => 2-oxoglutarate (M00010)
* Citrate cycle, second carbon oxidation, 2-oxoglutarate => oxaloacetate (M00011)
* Glycolysis, core module involving three-carbon compounds (M00002)
* Gluconeogenesis, oxaloacetate => fructose-6P (M00003)
* Pentose phosphate pathway (Pentose phosphate cycle) (M00004)
* PRPP biosynthesis, ribose-5P => PRPP (M00005)
* Pentose phosphate pathway, oxidative phase, glucose-6P => ribulose-5P (M00006)
* Glycolysis (Embden-Meyerhof pathway), glucose => pyruvate (M00001)
* NAD biosynthesis, aspartate => quinolinate => NAD (M00115)
* Glutathione biosynthesis, glutamate => glutathione (M00118)
* Pantothenate biosynthesis, valine/L-aspartate => pantothenate (M00119)
* Pentose phosphate pathway, non-oxidative phase, fructose-6P => ribose-5P (M00007)
* Citrate cycle (TCA cycle, Krebs cycle) (M00009)
* Proline biosynthesis, glutamate => proline (M00015)
* Lysine biosynthesis, succinyl-DAP pathway, aspartate => lysine (M00016)
* Threonine biosynthesis, aspartate => homoserine => threonine (M00018)
* Coenzyme A biosynthesis, pantothenate => CoA (M00120)
* Cobalamin biosynthesis, cobyrinate a,c-diamide => cobalamin (M00122)
* Biotin biosynthesis, pimeloyl-ACP/CoA => biotin (M00123)
* Lycopene biosynthesis, geranylgeranyl-PP => lycopene (M00097)
* Propanoyl-CoA metabolism, propanoyl-CoA => succinyl-CoA (M00741)
* Assimilatory sulfate reduction, sulfate => H2S (M00176)
* Type II polyketide backbone biosynthesis, acyl-CoA + malonyl-CoA => polyketide (M00778)
* Trans-cinnamate degradation, trans-cinnamate => acetyl-CoA (M00545)
* Cytochrome bc1 complex respiratory unit (M00151)
* Cytochrome c oxidase, prokaryotes (M00155)
* UDP-Glc biosynthesis, Glc => UDP-Glc (M00549)
* Glycine cleavage system (M00621)
* Galactose degradation, Leloir pathway, galactose => alpha-D-glucose-1P (M00632)
* UDP-Gal biosynthesis, Gal => UDP-Gal (M00554)
* Isoleucine biosynthesis, threonine => 2-oxobutanoate => isoleucine (M00570)
* F-type ATPase, prokaryotes and chloroplasts (M00157)
* Leucine biosynthesis, 2-oxoisovalerate => 2-oxoisocaproate (M00432)
* Fatty acid biosynthesis, initiation (M00082)
* CAM (Crassulacean acid metabolism), dark (M00168)
* Pyruvate oxidation, pyruvate => acetyl-CoA (M00307)
* beta-Oxidation (M00087)
* Arginine biosynthesis, ornithine => arginine (M00844)
* dTDP-L-Rha biosynthesis, Glc-1P => dTDP-L-Rha (M00793)
* Glycogen biosynthesis, glucose-1P => glycogen/starch (M00854)
* Lipoic acid biosynthesis, plants and bacteria, octanoyl-ACP => dihydrolipoyl-E2/H (M00881)
* Proline degradation, proline => glutamate (M00970)
* UDP-GlcNAc biosynthesis, prokaryotes, Fru-6P => UDP-GlcNAc (M00909)
* Pyridoxal phosphate biosynthesis, R5P + glyceraldehyde-3P + glutamine => pyridoxal-P (M00916)
* Menaquinone biosynthesis, futalosine pathway (M00930)
* GDP-L-Fuc biosynthesis, GDP-Man => GDP-L-Fuc (M01016)
* Ergothioneine biosynthesis, bacteria, histidine => ergothioneine (M01062)
* GDP-D-Rha4N biosynthesis, Fru-6P => GDP-D-Rha4N (M01006)
* GDP-Man biosynthesis, Fru-6P => GDP-Man (M01000)
